A KEGG organism pathway
Organism: Massilia sp. YMA4 (Prokaryotes > Bacteria > Betaproteobacteria > Massilia)
Genes are placed on KEGG's reference pathway by orthology. The organism may not use every step.

[Reactions]
* di-trans,poly-cis-Undecaprenyl diphosphate => di-trans,poly-cis-Undecaprenyl phosphate. di-trans,poly-cis-Undecaprenyl diphosphate + H2O <=> di-trans,poly-cis-Undecaprenyl phosphate + Orthophosphate (R05627, EC 3.6.1.27). Catalysed by undecaprenyl-diphosphatase: DPH57_17940.

The pathway described above: Teichoic acid biosynthesis - Massilia sp. YMA4
KEGG pathway masy00552
Class: Metabolism > Glycan biosynthesis and metabolism
